# Bacterial chemotaxis - Colwellia sp. Arc7-D
KEGG pathway cola02030
Organism: Colwellia sp. Arc7-D (Prokaryotes > Bacteria > other Gammaproteobacteria > Colwellia)
Derived from the reference map by orthology, which does not show that the pathway is active here.
Only part of this genome's gene assignments is listed here.
Class: Cellular Processes > Cell motility

Interactions and regulation (reference wiring, genes placed by orthology)
* Key: -> activation, -| inhibition, => induced expression, =| repressed expression, --- binding, -+- dissociation, ..> indirect effect, -/- lost interaction, ... state change.
* DBO93_03595 [cheA] -> DBO93_03600 [cheB]; DBO93_03375 [cheV] (phosphorylation)
* DBO93_03600 [cheB] -> DBO93_02470 [aer] (demethylation, inhibition)
* DBO93_02470 [aer] -> DBO93_03595 [cheA]
* the complex of fliN + DBO93_03530 [fliM] ..> DBO93_15680 [motA]

Genes
* DBO93_03530: flagellar motor switch protein FliM [K02416]
* fliN (DBO93_03535): flagellar motor switch protein FliN [K02417]
* DBO93_15680: flagellar motor protein PomA [K02556]
* DBO93_03595: chemotaxis protein CheA [K03407; EC 2.7.13.3]
* DBO93_15220: chemotaxis protein [K03410]
* DBO93_03600: chemotaxis response regulator protein-glutamate methylesterase [K03412; EC 3.1.1.61, 3.5.1.44]
* DBO93_03375: chemotaxis protein CheW [K03415]
* DBO93_02470: chemotaxis protein [K03776]
